Pathway: Valine, leucine and isoleucine biosynthesis - Nostoc sp. UHCC 0302
KEGG pathway nosz00290
Organism: Nostoc sp. UHCC 0302 (Prokaryotes > Bacteria > Cyanobacteriota > Nostoc)
Genes are placed on KEGG's reference pathway by orthology. The organism may not use every step.
Only part of this genome's gene assignments is listed here.
Class: Metabolism > Amino acid metabolism

## Leucine biosynthesis, 2-oxoisovalerate => 2-oxoisocaproate (module M00432, complete in this genome)
(1) 3-Methyl-2-oxobutanoic acid + Acetyl-CoA => alpha-Isopropylmalate. alpha-Isopropylmalate + CoA <=> Acetyl-CoA + 3-Methyl-2-oxobutanoic acid + H2O (R01213, EC 2.3.3.13). Catalysed by 2-isopropylmalate synthase: cimA (WKK05_25465).
(2) alpha-Isopropylmalate <=> (2R,3S)-3-Isopropylmalate. alpha-Isopropylmalate <=> 2-Isopropylmaleate + H2O (R03968, EC 4.2.1.33). Catalysed by 3-isopropylmalate/(R)-2-methylmalate dehydratase large subunit: leuC (WKK05_31280); 3-isopropylmalate/(R)-2-methylmalate dehydratase small subunit: leuD (WKK05_31285). Then: (2R,3S)-3-Isopropylmalate <=> 2-Isopropylmaleate + H2O (R04001, EC 4.2.1.33). Catalysed by 3-isopropylmalate/(R)-2-methylmalate dehydratase large subunit: leuC; 3-isopropylmalate/(R)-2-methylmalate dehydratase small subunit: leuD.
(3) (2R,3S)-3-Isopropylmalate => 4-Methyl-2-oxopentanoate. (2R,3S)-3-Isopropylmalate + NAD+ <=> (2S)-2-Isopropyl-3-oxosuccinate + NADH + H+ (R04426, EC 1.1.1.85). Catalysed by 3-isopropylmalate dehydrogenase: leuB (WKK05_35750). Then: 4-Methyl-2-oxopentanoate + CO2 <=> (2S)-2-Isopropyl-3-oxosuccinate (R01652). Non-enzymatic.

## Valine/isoleucine biosynthesis, pyruvate => valine / 2-oxobutanoate => isoleucine (module M00019, partly present)
(1) Pyruvate => (S)-2-Acetolactate. (S)-2-Acetolactate + CO2 <=> 2 Pyruvate (R00226, EC 2.2.1.6). Catalysed by acetolactate synthase I/III small subunit: ilvN (WKK05_27765).
(2) (S)-2-Acetolactate <=> 3-Hydroxy-3-methyl-2-oxobutanoic acid (R05071, EC 1.1.1.86). Catalysed by ketol-acid reductoisomerase: ilvC (WKK05_24225).
(3) 3-Hydroxy-3-methyl-2-oxobutanoic acid <=> (R)-2,3-Dihydroxy-3-methylbutanoate. (R)-2,3-Dihydroxy-3-methylbutanoate + NADP+ <=> 3-Hydroxy-3-methyl-2-oxobutanoic acid + NADPH + H+ (R04440, EC 1.1.1.86). Catalysed by ketol-acid reductoisomerase: ilvC.
  Alternative to steps 2-3: (S)-2-Acetolactate => (R)-2,3-Dihydroxy-3-methylbutanoate. (R)-2,3-Dihydroxy-3-methylbutanoate + NADP+ <=> (S)-2-Acetolactate + NADPH + H+ (R04439, EC 1.1.1.86). Catalysed by ketol-acid reductoisomerase: ilvC.
(4) (R)-2,3-Dihydroxy-3-methylbutanoate => 3-Methyl-2-oxobutanoic acid. (R)-2,3-Dihydroxy-3-methylbutanoate <=> 3-Methyl-2-oxobutanoic acid + H2O (R04441, EC 4.2.1.9). Catalysed by dihydroxy-acid dehydratase: ilvD (WKK05_30345).
(5) 3-Methyl-2-oxobutanoic acid => L-Valine. Reaction R01214.
(6) New starting compound: 2-Oxobutanoate => (S)-2-Aceto-2-hydroxybutanoate. Pyruvate + 2-Oxobutanoate <=> (S)-2-Aceto-2-hydroxybutanoate + CO2 (R08648, EC 2.2.1.6). Catalysed by acetolactate synthase I/III small subunit: ilvN.
(7) (S)-2-Aceto-2-hydroxybutanoate <=> (R)-3-Hydroxy-3-methyl-2-oxopentanoate (R05069, EC 1.1.1.86). Catalysed by ketol-acid reductoisomerase: ilvC.
(8) (R)-3-Hydroxy-3-methyl-2-oxopentanoate <=> (R)-2,3-Dihydroxy-3-methylpentanoate. (R)-2,3-Dihydroxy-3-methylpentanoate + NADP+ <=> (R)-3-Hydroxy-3-methyl-2-oxopentanoate + NADPH + H+ (R05068, EC 1.1.1.86). Catalysed by ketol-acid reductoisomerase: ilvC.
(9) (R)-2,3-Dihydroxy-3-methylpentanoate => (S)-3-Methyl-2-oxopentanoic acid. (R)-2,3-Dihydroxy-3-methylpentanoate <=> (S)-3-Methyl-2-oxopentanoic acid + H2O (R05070, EC 4.2.1.9). Catalysed by dihydroxy-acid dehydratase: ilvD.
(10) (S)-3-Methyl-2-oxopentanoic acid => L-Isoleucine. Reaction R02199.

## Isoleucine biosynthesis, pyruvate => 2-oxobutanoate (module M00535, partly present)
(1) Pyruvate => (R)-2-Methylmalate. Reaction R07399.
(2) (R)-2-Methylmalate => 2-Methylmaleate. (R)-2-Methylmalate <=> 2-Methylmaleate + H2O (R03896, EC 4.2.1.35). Catalysed by 3-isopropylmalate/(R)-2-methylmalate dehydratase large subunit: leuC; 3-isopropylmalate/(R)-2-methylmalate dehydratase small subunit: leuD.
(3) 2-Methylmaleate => D-erythro-3-Methylmalate. 2-Methylmaleate + H2O <=> D-erythro-3-Methylmalate (R03898, EC 4.2.1.35). Catalysed by 3-isopropylmalate/(R)-2-methylmalate dehydratase large subunit: leuC; 3-isopropylmalate/(R)-2-methylmalate dehydratase small subunit: leuD.
(4) D-erythro-3-Methylmalate => 2-Oxobutanoate. 2-Oxobutanoate + CO2 + NADH + H+ <=> D-erythro-3-Methylmalate + NAD+ (R00994, EC 1.1.1.85). Catalysed by 3-isopropylmalate dehydrogenase: leuB.

## Further reactions
  L-Threonine => 2-Oxobutanoate. L-Threonine <=> 2-Oxobutanoate + Ammonia (R00996, EC 4.3.1.19). Catalysed by threonine dehydratase: ilvA (WKK05_10440).
  3-Methyl-2-oxobutanoic acid <=> L-Valine. L-Valine + Pyruvate <=> 3-Methyl-2-oxobutanoic acid + L-Alanine (R01215, EC 2.6.1.66). Catalysed by valine--pyruvate aminotransferase: WKK05_01965.

## Modules complete in this genome
  Leucine biosynthesis, 2-oxoisovalerate => 2-oxoisocaproate (M00432)
